Path2Models BMID000000141344: D-Alanine metabolism
Organism: Thermobaculum terrenum (strain ATCC BAA-798 / YNP1)
2 reactions and 9 genes.
The model assigns no subsystems; reactions are grouped by the KEGG pathway of their KEGG reaction, so a group may be only a fragment of its pathway. Arrows are two-way because the pipeline did not curate directions.

- H(+) + D-alanyl-D-alanine + ADP + phosphate ⇌ 2 D-alanine zwitterion + ATP in the intracellular. D-alanine:D-alanine ligase (ADP-forming) (EC 6.3.2.4), encoded by Tter_1603 or MetaCyc_GHMJ_1654_MONOMER. KEGG R01150.
- D-alanine zwitterion ⇌ L-alanine zwitterion in the intracellular. alanine racemase (EC 5.1.1.1), encoded by Tter_0934 or MetaCyc_GHMJ_964_MONOMER or MetaCyc_GHMJ_2271_MONOMER or MetaCyc_GHMJ_2536_MONOMER or MetaCyc_GHMJ_433_MONOMER or MetaCyc_GHMJ_959_MONOMER or MetaCyc_GHMJ_1168_MONOMER. KEGG R00401.